A KEGG organism pathway
Organism: Haloquadratum walsbyi DSM 16790 (Prokaryotes > Archaea > Methanobacteriota > Haloquadratum)
Derived from the reference map by orthology, which does not show that the pathway is active here.

Reactions
  Methylphosphonate => alpha-D-Ribose 1-methylphosphonate 5-triphosphate. ATP + Methylphosphonate <=> alpha-D-Ribose 1-methylphosphonate 5-triphosphate + Adenine (R10185, EC 2.7.8.37). Catalysed by alpha-D-ribose 1-methylphosphonate 5-triphosphate synthase subunit PhnL: phnL (HQ_2604A); alpha-D-ribose 1-methylphosphonate 5-triphosphate synthase subunit PhnI: phnI (HQ_2601A); alpha-D-ribose 1-methylphosphonate 5-triphosphate synthase subunit PhnH: phnH (HQ_2600A).
  alpha-D-Ribose 1-methylphosphonate 5-triphosphate => alpha-D-Ribose 1-methylphosphonate 5-phosphate. alpha-D-Ribose 1-methylphosphonate 5-triphosphate + H2O <=> alpha-D-Ribose 1-methylphosphonate 5-phosphate + Diphosphate (R10186, EC 3.6.1.63). Catalysed by alpha-D-ribose 1-methylphosphonate 5-triphosphate diphosphatase: phnM (HQ_2605A).
  alpha-D-Ribose 1-methylphosphonate 5-phosphate => Methane + alpha-D-Ribose 1,2-cyclic phosphate 5-phosphate. alpha-D-Ribose 1-methylphosphonate 5-phosphate + S-Adenosyl-L-methionine + Reduced acceptor <=> alpha-D-Ribose 1,2-cyclic phosphate 5-phosphate + Methane + L-Methionine + 5'-Deoxyadenosine + Acceptor (R10204, EC 4.7.1.1). Catalysed by alpha-D-ribose 1-methylphosphonate 5-phosphate C-P lyase: phnJ (HQ_2602A).
  alpha-D-Ribose 1,2-cyclic phosphate 5-phosphate => D-Ribose 1,5-bisphosphate. alpha-D-Ribose 1,2-cyclic phosphate 5-phosphate + H2O <=> D-Ribose 1,5-bisphosphate (R10205, EC 3.1.4.55). Catalysed by phosphoribosyl 1,2-cyclic phosphate phosphodiesterase: HQ_3105A.

Name of this pathway: Phosphonate and phosphinate metabolism - Haloquadratum walsbyi DSM 16790
KEGG pathway hwa00440
Class: Metabolism > Metabolism of other amino acids
